D-Amino acid metabolism - Klebsiella sp. X13
KEGG pathway rao00470
Organism: Klebsiella sp. X13 (Prokaryotes > Bacteria > Enterobacteria > Klebsiella)
Derived from the reference map by orthology, which does not show that the pathway is active here.
Class: Metabolism > Metabolism of other amino acids

## Hydroxyproline degradation, trans-4-hydroxy-L-proline => 2-oxoglutarate (module M00948, complete in this genome)
Step 1: Hydroxyproline <=> cis-4-Hydroxy-D-proline (R03296, EC 5.1.1.8). Catalysed by 4-hydroxyproline epimerase: DSD31_22205.
Step 2: cis-4-Hydroxy-D-proline => 1-Pyrroline-4-hydroxy-2-carboxylate. cis-4-Hydroxy-D-proline + Acceptor <=> 1-Pyrroline-4-hydroxy-2-carboxylate + Reduced acceptor (R11428, EC 1.5.99.-). Catalysed by D-hydroxyproline dehydrogenase subunit beta: DSD31_22210; D-hydroxyproline dehydrogenase subunit alpha: DSD31_22220; D-hydroxyproline dehydrogenase subunit gamma: DSD31_22215.
Step 3: 1-Pyrroline-4-hydroxy-2-carboxylate => 2,5-Dioxopentanoate. 1-Pyrroline-4-hydroxy-2-carboxylate + H2O <=> 2,5-Dioxopentanoate + Ammonia (R02280, EC 3.5.4.22). Catalysed by 1-pyrroline-4-hydroxy-2-carboxylate deaminase: DSD31_22195.
Step 4: 2,5-Dioxopentanoate => 2-Oxoglutarate. 2,5-Dioxopentanoate + NADP+ + H2O <=> 2-Oxoglutarate + NADPH + H+ (R00264, EC 1.2.1.26). Catalysed by 2,5-dioxopentanoate dehydrogenase: DSD31_22190.

## Further reactions
- L-Arginine <=> D-Arginine (R00567, EC 5.1.1.10). Catalysed by amino-acid racemase: DSD31_04770.
- L-Alanine <=> D-Alanine (R00401, EC 5.1.1.1). Catalysed by alanine racemase: alr (DSD31_09690), alr (DSD31_24150).
- D-Alanine => D-Alanyl-D-alanine. ATP + 2 D-Alanine <=> ADP + Orthophosphate + D-Alanyl-D-alanine (R01150, EC 6.3.2.4). Catalysed by D-alanine-D-alanine ligase: DSD31_20210, DSD31_21405.
- L-Aspartate <=> D-Aspartate (R00491, EC 5.1.1.13). Catalysed by aspartate racemase: DSD31_23500.
- L-Glutamine <=> D-Glutamine (R00579, EC 5.1.1.10). Catalysed by amino-acid racemase: DSD31_04770.
- D-Glutamine => D-Glutamate. D-Glutamine + H2O <=> D-Glutamate + Ammonia (R01579, EC 3.5.1.2). Catalysed by glutaminase: DSD31_12605.
- D-Glutamate => UDP-N-acetylmuramoyl-L-alanyl-D-glutamate. ATP + UDP-N-acetylmuramoyl-L-alanine + D-Glutamate <=> ADP + Orthophosphate + UDP-N-acetylmuramoyl-L-alanyl-D-glutamate (R02783, EC 6.3.2.9). Catalysed by UDP-N-acetylmuramoylalanine--D-glutamate ligase: DSD31_21425.
- N-Acetyl-D-glutamate <=> N-Acetyl-L-glutamate (R13097, EC 5.1.1.25). Catalysed by L-Ala-D/L-Glu epimerase / N-acetyl-D-glutamate racemase: DSD31_14640.
- L-Glutamate <=> D-Glutamate (R00260, EC 5.1.1.3). Catalysed by glutamate racemase: DSD31_25085.
- L-Serine <=> D-Serine (R00589, EC 5.1.1.10). Catalysed by amino-acid racemase: DSD31_04770.
- D-Serine <=> Pyruvate. D-Serine <=> Pyruvate + Ammonia (R00221, EC 4.3.1.18). Catalysed by D-serine dehydratase: dsdA (DSD31_00110).
- L-Ornithine <=> D-Ornithine (R00672, EC 5.1.1.10). Catalysed by amino-acid racemase: DSD31_04770.
- D-Phenylalanine => Phenylpyruvate. D-Phenylalanine + H2O + Quinone <=> Phenylpyruvate + Ammonia + Hydroquinone (R01374, EC 1.4.5.1). Catalysed by D-amino-acid dehydrogenase: DSD31_09685, DSD31_10505.
- L-Cysteine <=> D-Cysteine (R00903, EC 5.1.1.10). Catalysed by amino-acid racemase: DSD31_04770.
- D-Cysteine => Pyruvate. D-Cysteine + H2O <=> Hydrogen sulfide + Ammonia + Pyruvate (R01874, EC 4.4.1.15). Catalysed by D-cysteine desulfhydrase: DSD31_09070, DSD31_23760.
- LL-2,6-Diaminoheptanedioate <=> meso-2,6-Diaminoheptanedioate (R02735, EC 5.1.1.7). Catalysed by diaminopimelate epimerase: DSD31_24840.
- meso-2,6-Diaminoheptanedioate => L-Lysine. meso-2,6-Diaminoheptanedioate <=> L-Lysine + CO2 (R00451, EC 4.1.1.20). Catalysed by diaminopimelate decarboxylase: DSD31_04780.
- L-Lysine <=> D-Lysine (R00460, EC 5.1.1.10). Catalysed by amino-acid racemase: DSD31_04770.

## Compounds on the reference map, across all species
Pyruvate; L-Glutamate; 2-Oxoglutarate; Oxaloacetate; Glycine; L-Alanine; L-Lysine; L-Aspartate; L-Arginine; L-Glutamine; L-Serine; L-Methionine; L-Ornithine; L-Phenylalanine; Acetaldehyde; L-Cysteine; D-Alanine; Putrescine; L-Histidine; L-Proline; Phenylpyruvate; L-Threonine; D-Glutamate; D-Aspartate; 5-Aminopentanoate; 2,5-Dioxopentanoate; D-Ornithine; N-Acetyl-L-glutamate; LL-2,6-Diaminoheptanedioate; meso-2,6-Diaminoheptanedioate; UDP-N-acetylmuramoyl-L-alanyl-D-glutamate; D-Lysine; D-Serine; D-Proline; D-Arginine; D-Cysteine; D-Glutamine; D-Threonine; D-Methionine; D-Alanyl-D-alanine; 5-Amino-2-oxopentanoic acid; Hydroxyproline; 4-Methylthio-2-oxobutanoic acid; Bacitracin; Cadaverine; D-Lombricine; 5-Oxo-D-proline; D-Phenylalanine; N-Phospho-D-lombricine; 6-Amino-2-oxohexanoate; 2-Amino-4-oxopentanoic acid; cis-4-Hydroxy-D-proline; 1-Pyrroline-2-carboxylate; 5-Guanidino-2-oxopentanoate; 5-D-Glutamyl-D-glutamyl-peptide; (2R,4S)-2,4-Diaminopentanoate; O-D-Alanyl-poly(ribitol phosphate); 1-Pyrroline-4-hydroxy-2-carboxylate; D-Alanyl-alanyl-poly(glycerolphosphate); (2R,5S)-2,5-Diaminohexanoate; N-Acetyl-D-phenylalanine; 2-Amino-5-oxohexanoate; Linatine; 2-Oxo-4-hydroxy-5-aminovalerate; Pyrrole-2-carboxylate; D-Histidine; Staphylopine; (2S)-2-Amino-4-{[(1R)-1-carboxy-2-(1H-imidazol-4-yl)ethyl]amino}butanoate; N-Acetyl-D-glutamate

## Modules complete in this genome
- Hydroxyproline degradation, trans-4-hydroxy-L-proline => 2-oxoglutarate (M00948)

## Related pathways
- Glycolysis / Gluconeogenesis; Citrate cycle (TCA cycle); Alanine, aspartate and glutamate metabolism; Glycine, serine and threonine metabolism; Cysteine and methionine metabolism; Lysine biosynthesis; Lysine degradation; Arginine and proline metabolism; Histidine metabolism; Phenylalanine metabolism; Peptidoglycan biosynthesis; Pyruvate metabolism
